# Cardiolipin Biosynthesis CL(10:0/12:0/20:0/22:0) (SMP0176635)

Organism: Homo sapiens
Category: Metabolic

## Description
Cardiolipin (CL) is an important component of the inner mitochondrial membrane where it constitutes about 20% of the total lipid composition. It is essential for the optimal function of numerous enzymes that are involved in mitochondrial energy metabolism (Wikipedia). Cardiolipin biosynthesis occurs mainly in the mitochondria, but there also exists an alternative synthesis route for CDP-diacylglycerol that takes place in the endoplasmic reticulum. This second route may supplement this pathway. All membrane-localized enzymes are coloured dark green in the image. First, dihydroxyacetone phosphate (or glycerone phosphate) from glycolysis is used by the cytosolic enzyme glycerol-3-phosphate dehydrogenase [NAD(+)] to synthesize sn-glycerol 3-phosphate. Second, the mitochondrial outer membrane enzyme glycerol-3-phosphate acyltransferase esterifies an acyl-group to the sn-1 position of sn-glycerol 3-phosphate to form 1-acyl-sn-glycerol 3-phosphate (lysophosphatidic acid or LPA). Third, the enzyme 1-acyl-sn-glycerol-3-phosphate acyltransferase converts LPA into phosphatidic acid (PA or 1,2-diacyl-sn-glycerol 3-phosphate) by esterifying an acyl-group to the sn-2 position of the glycerol backbone. PA is then transferred to the inner mitochondrial membrane to continue cardiolipin synthesis. Fourth, magnesium-dependent phosphatidate cytidylyltransferase catalyzes the conversion of PA into CDP-diacylglycerol. Fifth, CDP-diacylglycerol--glycerol-3-phosphate 3-phosphatidyltransferase synthesizes phosphatidylglycerophosphate (PGP). Sixth, phosphatidylglycerophosphatase and protein-tyrosine phosphatase dephosphorylates PGP to form phosphatidylglycerol (PG). Last, cardiolipin synthase catalyzes the synthesis of cardiolipin by transferring a phosphatidyl group from a second CDP-diacylglycerol to PG. It requires a divalent metal cation cofactor.

## Reactions among these elements
1. Dihydroxyacetone phosphate + NADH => Glycerol 3-phosphate + NAD; enzyme: Glycerol-3-phosphate dehydrogenase [NAD(+)], cytoplasmic (GPD1)
2. Decanoyl-CoA + Glycerol 3-phosphate => Coenzyme A + LysoPA(10:0/0:0); enzyme: Glycerol-3-phosphate acyltransferase (GPAM), glycerol-3-phosphate acyltransferase
3. LysoPA(10:0/0:0) + Lauroyl-CoA => Coenzyme A + PA(10:0/12:0); enzyme: 1-Acyl-sn-glycerol-3-phosphate acyltransferase epsilon

## Proteins
Glycerol-3-phosphate dehydrogenase [NAD(+)], cytoplasmic (GPD1, P21695); 1-Acyl-sn-glycerol-3-phosphate acyltransferase epsilon (AGPAT5, Q9NUQ2); Phosphatidate cytidylyltransferase 2 (CDS2, O95674); CDP-diacylglycerol--glycerol-3-phosphate 3-phosphatidyltransferase, mitochondrial (PGS1, Q32NB8); Phosphatidylglycerophosphatase and protein-tyrosine phosphatase 1 (PTPMT1, Q8WUK0); Cardiolipin synthase (CRLS1, Q9UJA2); Glycerol-3-phosphate acyltransferase

## Genes in the diagram
GPAM

## Metabolites
CDP-DG(10:0/12:0); CDP-DG(20:0/22:0); CL(10:0/12:0/20:0/22:0); Coenzyme A; Cytidine monophosphate; Cytidine triphosphate; Decanoyl-CoA; Dihydroxyacetone phosphate; Glycerol 3-phosphate; Hydrogen Ion; Lauroyl-CoA; LysoPA(10:0/0:0); NAD; NADH; PA(10:0/12:0); PG(16:0/16:0); PGP(10:0/12:0); Phosphate; Pyrophosphate; Water

## References
PMID 16678169, PMID 21173190, PMID 22409430, PMID 18238778, PMID 16460752, PMID 24549054, PMID 7772607, PMID 14702039, PMID 17974005